blankName (saracardoso/Metabolic_Models): Phosphatidylinositol phosphate metabolism
Organism: Homo sapiens
8 reactions and 9 genes.

reaction | equation | compartment | EC | gene rule | PMID
MAR02782: Phosphatidylinositol-3,4-Bisphosphate 4-Phosphatase | H2O + phosphatidylinositol-4,5-bisphosphate => 1-phosphatidyl-1D-myo-inositol-5-phosphate + Pi | nucleus | 3.1.3.66 | - | 11756679, 7556092, 7567999, 9295334, 9356448 Closed in the default model.
MAR02784: Phosphatidylinositol-3,4,5-Trisphosphate 3-Phosphatase | 1-phosphatidyl-1D-myo-inositol-5-phosphate + H2O => PI pool + Pi | nucleus | 3.1.3.67 | - | 7556092, 9367831 Closed in the default model.
MAR03779: Phospholipase D | H2O + PI pool => H+ + inositol + phosphatidate-LD-PI pool | cytosol | 3.1.4.4 | PLD2 | 3135804
MAR03786: Phospholipase D | H2O + PI pool => H+ + inositol + phosphatidate-LD-PI pool | endoplasmic reticulum | 3.1.4.4 | PLD1 | 3135804 Closed in the default model.
MAR02781: Phosphatidylinositol-3,4-Bisphosphate 4-Phosphatase | H2O + phosphatidylinositol-4,5-bisphosphate <=> Pi + 1-phosphatidyl-1D-myo-inositol-5-phosphate | mitochondria | 3.1.3.66 | OXSM | 11756679, 7556092, 7567999, 9295334, 9356448
MAR03303: 1-Phosphatidylinositol 4-Kinase | ATP + 1-phosphatidyl-1D-myo-inositol-5-phosphate => ADP + H+ + phosphatidylinositol-4,5-bisphosphate | mitochondria | 2.7.1.67 | PI4KB or PI4KA | 10358929, 11493657, 7961848, 9211928
MAR03004: 1-Phosphatidylinositol-4-Phosphate 5-Kinase | ATP + phosphatidylinositol-3,5-bisphosphate => ADP + H+ + phosphatidylinositol-3,4,5-trisphosphate | endoplasmic reticulum | 2.7.1.68 | PIP4K2A or PIP4K2C or PIP4K2B | 10231032, 10358929, 11493657, 9211928 Closed in the default model.
MAR03776: Phosphatidylinositol-3,4,5-Trisphosphate 3-Phosphatase | H2O + phosphatidylinositol-3,4,5-trisphosphate => phosphatidylinositol-3,5-bisphosphate + Pi | endoplasmic reticulum | 3.1.3.67 | TPTE2 | 7556092 Closed in the default model.